Cardiolipin Biosynthesis CL(20:3(11Z,14Z,17Z)/16:0/18:4(6Z,9Z,12Z,15Z)/20:4(5Z,8Z,11Z,14Z)) (SMP0681662)

Organism: Rattus norvegicus
Category: Metabolite Pathway / Metabolic

Summary:
Cardiolipin (CL) is an important component of the inner mitochondrial membrane where it constitutes about 20% of the total lipid composition. It is essential for the optimal function of numerous enzymes that are involved in mitochondrial energy metabolism (Wikipedia). Cardiolipin biosynthesis occurs mainly in the mitochondria, but there also exists an alternative synthesis route for CDP-diacylglycerol that takes place in the endoplasmic reticulum. This second route may supplement this pathway. All membrane-localized enzymes are coloured dark green in the image. First, dihydroxyacetone phosphate (or glycerone phosphate) from glycolysis is used by the cytosolic enzyme glycerol-3-phosphate dehydrogenase [NAD(+)] to synthesize sn-glycerol 3-phosphate. Second, the mitochondrial outer membrane enzyme glycerol-3-phosphate acyltransferase esterifies an acyl-group to the sn-1 position of sn-glycerol 3-phosphate to form 1-acyl-sn-glycerol 3-phosphate (lysophosphatidic acid or LPA). Third, the enzyme 1-acyl-sn-glycerol-3-phosphate acyltransferase converts LPA into phosphatidic acid (PA or 1,2-diacyl-sn-glycerol 3-phosphate) by esterifying an acyl-group to the sn-2 position of the glycerol backbone. PA is then transferred to the inner mitochondrial membrane to continue cardiolipin synthesis. Fourth, magnesium-dependent phosphatidate cytidylyltransferase catalyzes the conversion of PA into CDP-diacylglycerol. Fifth, CDP-diacylglycerol--glycerol-3-phosphate 3-phosphatidyltransferase synthesizes phosphatidylglycerophosphate (PGP). Sixth, phosphatidylglycerophosphatase and protein-tyrosine phosphatase dephosphorylates PGP to form phosphatidylglycerol (PG). Last, cardiolipin synthase catalyzes the synthesis of cardiolipin by transferring a phosphatidyl group from a second CDP-diacylglycerol to PG. It requires a divalent metal cation cofactor.

References:
PMID 15057822, PMID 22673903, PMID 15489334, PMID 15632090